Path2Models BMID000000142627: Fructose and mannose metabolism
Organism: Psychromonas sp. CNPT3
10 reactions and 11 genes.
The model assigns no subsystems; reactions are grouped by the KEGG pathway of their KEGG reaction, so a group may be only a fragment of its pathway. Arrows are two-way because the pipeline did not curate directions.

1. D-fructose-1,6-bisphosphate D-glyceraldehyde-3-phosphate-lyase (glycerone-phosphate-forming) (MNXR2184_i), EC 4.1.2.13
   D-fructofuranose 1,6-bisphosphate(4-) ⇌ D-glyceraldehyde 3-phosphate + glycerone phosphate  (intracellular)
   Genes: PCNPT3_07800 or PCNPT3_11065

2. D-glyceraldehyde-3-phosphate aldose-ketose-isomerase (MNXR5115_i), EC 5.3.1.1
   glycerone phosphate ⇌ D-glyceraldehyde 3-phosphate  (intracellular)
   Genes: PCNPT3_06635

3. D-Fructose 1-phosphate D-glyceraldehyde-3-phosphate-lyase (MNXR2185_i), EC 4.1.2.13
   D-glyceraldehyde + glycerone phosphate ⇌ D-fructofuranose 1-phosphate(2-)  (intracellular)
   Genes: PCNPT3_07800 or PCNPT3_11065

4. Protein-N(pai)-phosphohistidine:sugar N(pai)-phosphotransferase (MNXR59461_i), EC 2.7.1.69
   2 H(+) + Protein histidine + D-fructofuranose 1-phosphate(2-) ⇌ beta-D-fructofuranose + Protein N(pi)-phospho-L-histidine  (intracellular)
   Genes: PCNPT3_00965 or PCNPT3_01200 or PCNPT3_01210

5. ATP:D-fructose 1-phosphotransferase (MNXR20480_i), EC 2.7.1.3
   H(+) + ADP + D-fructofuranose 1-phosphate(2-) ⇌ beta-D-fructofuranose + ATP  (intracellular)
   Genes: PCNPT3_00965 or PCNPT3_01200 or PCNPT3_01210

6. ATP:D-fructose-1-phosphate 6-phosphotransferase (MNXR2301_i), EC 2.7.1.56
   H(+) + D-fructofuranose 1,6-bisphosphate(4-) + ADP ⇌ ATP + D-fructofuranose 1-phosphate(2-)  (intracellular)
   Genes: PCNPT3_01205

7. ATP:D-fructose-6-phosphate 1-phosphotransferase (MNXR39694_i), EC 2.7.1.11
   H(+) + D-fructofuranose 1,6-bisphosphate(4-) + ADP ⇌ ATP + beta-D-fructofuranose 6-phosphate(2-)  (intracellular)
   Genes: PCNPT3_04210 or PCNPT3_00725 or PCNPT3_12900

8. D-Fructose-1,6-bisphosphate 1-phosphohydrolase (MNXR39683_i), EC 3.1.3.11
   H2O + D-fructofuranose 1,6-bisphosphate(4-) ⇌ beta-D-fructofuranose 6-phosphate(2-) + phosphate  (intracellular)
   Genes: PCNPT3_00725 or PCNPT3_12900 or PCNPT3_04210

9. D-mannose-6-phosphate aldose-ketose-isomerase (MNXR35641_i), EC 5.3.1.8
   beta-D-fructofuranose 6-phosphate(2-) ⇌ D-mannopyranose 6-phosphate(2-)  (intracellular)
   Genes: PCNPT3_00970

10. diphosphate:D-fructose-6-phosphate 1-phosphotransferase (MNXR39690_i), EC 2.7.1.90
   H(+) + D-fructofuranose 1,6-bisphosphate(4-) + phosphate ⇌ diphosphate(3-) + beta-D-fructofuranose 6-phosphate(2-)  (intracellular)
   Genes: PCNPT3_00725 or PCNPT3_04210 or PCNPT3_12900

Genes: PCNPT3_07800, PCNPT3_11065, PCNPT3_06635, PCNPT3_04210, PCNPT3_00725, PCNPT3_12900, PCNPT3_00965, PCNPT3_01200, PCNPT3_01210, PCNPT3_00970, PCNPT3_01205